heterolactic fermentation in an organism or community that the file does not name
Subsystem of R_intestinalis_L182 (cumbof/muODE), a genome-scale metabolic model of an organism or community that the file does not name. It holds 80 reactions and 18 genes.

1. acetyl-CoA:phosphate acetyltransferase, EC 2.3.1.8
   Phosphate + Acetyl-CoA <-> CoA + Acetylphosphate  (cytosol)
   Genes: LR027880_1_141

2. ATP:D-glucose 6-phosphotransferase, EC 2.7.1.1, 2.7.1.2
   D-Glucose + ATP -> H+ + ADP + D-glucose-6-phosphate  (cytosol)
   Genes: LR027880_1_237

3. D-glucose-6-phosphate aldose-ketose-isomerase, EC 5.3.1.9
   D-glucose-6-phosphate <-> D-fructose-6-phosphate  (cytosol)
   Genes: LR027880_1_1799 or LR027880_1_3678

4. beta-D-Glucose 6-phosphate ketol-isomerase, EC 5.3.1.9
   beta-D-Glucose 6-phosphate <-> D-fructose-6-phosphate  (cytosol)
   Genes: LR027880_1_1799 or LR027880_1_3678

5. alpha-D-Glucose 6-phosphate ketol-isomerase, EC 5.3.1.9
   D-glucose-6-phosphate <-> beta-D-Glucose 6-phosphate  (cytosol)
   Genes: LR027880_1_1799 or LR027880_1_3678

6. 2-phospho-D-glycerate hydro-lyase (phosphoenolpyruvate-forming), EC 4.2.1.11
   2-Phospho-D-glycerate <-> H2O + Phosphoenolpyruvate  (cytosol)
   Genes: LR027880_1_1225 or LR027880_1_3429

7. ATP:pyruvate 2-O-phosphotransferase, EC 2.7.1.40
   H+ + ADP + Phosphoenolpyruvate -> Pyruvate + ATP  (cytosol)
   Genes: LR027880_1_812

8. (S)-Lactate:NAD+ oxidoreductase, EC 1.1.1.27
   NAD + L-Lactate <-> H+ + Pyruvate + NADH  (cytosol)
   Genes: LR027880_1_1686 or LR027880_1_319

9. GTP:pyruvate 2-O-phosphotransferase, EC 2.7.1.40
   H+ + Phosphoenolpyruvate + GDP -> Pyruvate + GTP  (cytosol)
   Genes: LR027880_1_812

10. CTP:pyruvate 2-O-phosphotransferase, EC 2.7.1.40
   H+ + Phosphoenolpyruvate + CDP -> Pyruvate + CTP  (cytosol)
   Genes: LR027880_1_812

11. UTP:pyruvate 2-O-phosphotransferase, EC 2.7.1.40
   H+ + UDP + Phosphoenolpyruvate -> Pyruvate + UTP  (cytosol)
   Genes: LR027880_1_812

12. ITP:pyruvate 2-O-phosphotransferase, EC 2.7.1.40
   H+ + Phosphoenolpyruvate + IDP -> Pyruvate + ITP  (cytosol)
   Genes: LR027880_1_812

13. ITP:D-glucose 6-phosphotransferase, EC 2.7.1.1, 2.7.1.2
   D-Glucose + ITP -> H+ + D-glucose-6-phosphate + IDP  (cytosol)
   Genes: LR027880_1_237

14. ITP:D-fructose 6-phosphotransferase, EC 2.7.1.1, 2.7.1.2
   ITP + D-Fructose -> H+ + IDP + D-fructose-6-phosphate  (cytosol)
   Genes: LR027880_1_237

15. ITP:D-mannose 6-phosphotransferase, EC 2.7.1.1, 2.7.1.2
   ITP + D-Mannose -> H+ + IDP + D-mannose-6-phosphate  (cytosol)
   Genes: LR027880_1_237

16. ITP:D-glucosamine 6-phosphotransferase, EC 2.7.1.1, 2.7.1.2
   ITP + GLUM -> H+ + IDP + D-Glucosamine phosphate  (cytosol)
   Genes: LR027880_1_237

17. ITP:D-hexose 6-phosphotransferase, EC 2.7.1.1, 2.7.1.2
   ITP + D-Hexose -> IDP + D-Hexose 6-phosphate  (cytosol)
   Genes: LR027880_1_237

18. ITP:D-hexose 6-phosphotransferase, EC 2.7.1.1, 2.7.1.2
   ITP + Sorbitol -> H+ + IDP + Sorbitol 6-phosphate  (cytosol)
   Genes: LR027880_1_237

19. ITP:D-glucose 6-phosphotransferase, EC 2.7.1.1, 2.7.1.2
   ITP + ALPHA-D-GLUCOSE -> H+ + IDP + 6-O-phosphonato-alpha-D-glucopyranose  (cytosol)
   Genes: LR027880_1_237

20. alpha-D-Glucose 6-phosphate ketol-isomerase, EC 5.3.1.9
   6-O-phosphonato-alpha-D-glucopyranose <-> 6-O-phosphonato-beta-D-fructofuranose  (cytosol)
   Genes: LR027880_1_1799 or LR027880_1_3678

21. ITP:D-glucose 6-phosphotransferase, EC 2.7.1.1, 2.7.1.2
   beta-D-Glucose + ITP -> H+ + IDP + beta-D-Glucose 6-phosphate  (cytosol)
   Genes: LR027880_1_237

22. ITP:D-fructose 6-phosphotransferase, EC 2.7.1.1, 2.7.1.2
   ITP + D-Fructose -> H+ + IDP + 6-O-phosphonato-beta-D-fructofuranose  (cytosol)
   Genes: LR027880_1_237

23. ITP:D-mannose 6-phosphotransferase, EC 2.7.1.1, 2.7.1.2
   ITP + ALPHA-D-MANNOSE -> H+ + IDP + D-mannose-6-phosphate  (cytosol)
   Genes: LR027880_1_237

24. ITP:D-mannose 6-phosphotransferase, EC 2.7.1.1, 2.7.1.2
   ITP + beta-D-Mannose -> H+ + IDP + D-mannose-6-phosphate  (cytosol)
   Genes: LR027880_1_237

25. ITP:D-glucosamine 6-phosphotransferase, EC 2.7.1.1, 2.7.1.2
   ITP + beta-D-Glucosamine -> H+ + IDP + D-Glucosamine phosphate  (cytosol)
   Genes: LR027880_1_237

26. dATP:pyruvate 2-O-phosphotransferase, EC 2.7.1.40
   H+ + Phosphoenolpyruvate + dADP -> Pyruvate + dATP  (cytosol)
   Genes: LR027880_1_812

27. dATP:D-glucose 6-phosphotransferase, EC 2.7.1.1, 2.7.1.2
   D-Glucose + dATP -> H+ + D-glucose-6-phosphate + dADP  (cytosol)
   Genes: LR027880_1_237

28. dATP:D-fructose 6-phosphotransferase, EC 2.7.1.1, 2.7.1.2
   D-Fructose + dATP -> H+ + D-fructose-6-phosphate + dADP  (cytosol)
   Genes: LR027880_1_237

29. dATP:D-mannose 6-phosphotransferase, EC 2.7.1.1, 2.7.1.2
   dATP + D-Mannose -> H+ + D-mannose-6-phosphate + dADP  (cytosol)
   Genes: LR027880_1_237

30. dATP:D-glucosamine 6-phosphotransferase, EC 2.7.1.1, 2.7.1.2
   dATP + GLUM -> H+ + D-Glucosamine phosphate + dADP  (cytosol)
   Genes: LR027880_1_237

31. dATP:D-hexose 6-phosphotransferase, EC 2.7.1.1, 2.7.1.2
   dATP + D-Hexose -> dADP + D-Hexose 6-phosphate  (cytosol)
   Genes: LR027880_1_237

32. dATP:D-hexose 6-phosphotransferase, EC 2.7.1.1, 2.7.1.2
   dATP + Sorbitol -> H+ + dADP + Sorbitol 6-phosphate  (cytosol)
   Genes: LR027880_1_237

33. dATP:D-glucose 6-phosphotransferase, EC 2.7.1.1, 2.7.1.2
   dATP + ALPHA-D-GLUCOSE -> H+ + dADP + 6-O-phosphonato-alpha-D-glucopyranose  (cytosol)
   Genes: LR027880_1_237

34. dATP:D-glucose 6-phosphotransferase, EC 2.7.1.1, 2.7.1.2
   beta-D-Glucose + dATP -> H+ + dADP + beta-D-Glucose 6-phosphate  (cytosol)
   Genes: LR027880_1_237

35. dATP:D-fructose 6-phosphotransferase, EC 2.7.1.1, 2.7.1.2
   D-Fructose + dATP -> H+ + dADP + 6-O-phosphonato-beta-D-fructofuranose  (cytosol)
   Genes: LR027880_1_237

36. dATP:D-mannose 6-phosphotransferase, EC 2.7.1.1, 2.7.1.2
   dATP + ALPHA-D-MANNOSE -> H+ + D-mannose-6-phosphate + dADP  (cytosol)
   Genes: LR027880_1_237

37. dATP:D-mannose 6-phosphotransferase, EC 2.7.1.1, 2.7.1.2
   dATP + beta-D-Mannose -> H+ + D-mannose-6-phosphate + dADP  (cytosol)
   Genes: LR027880_1_237

38. dATP:D-glucosamine 6-phosphotransferase, EC 2.7.1.1, 2.7.1.2
   dATP + beta-D-Glucosamine -> H+ + D-Glucosamine phosphate + dADP  (cytosol)
   Genes: LR027880_1_237

39. dGTP:pyruvate 2-O-phosphotransferase, EC 2.7.1.40
   H+ + Phosphoenolpyruvate + dGDP -> Pyruvate + dGTP  (cytosol)
   Genes: LR027880_1_812

40. NTP:pyruvate O2-phosphotransferase, EC 2.7.1.40
   H+ + Phosphoenolpyruvate + NDP -> Pyruvate + NTP  (cytosol)
   Genes: LR027880_1_812

41. Ethanol:NAD+ oxidoreductase, EC 1.1.1.1
   NAD + Ethanol <-> H+ + NADH + Acetaldehyde  (cytosol)
   Genes: LR027880_1_1262 or LR027880_1_2619 or LR027880_1_784

42. ATP:D-fructose 6-phosphotransferase, EC 2.7.1.1, 2.7.1.2
   ATP + D-Fructose -> H+ + ADP + D-fructose-6-phosphate  (cytosol)
   Genes: LR027880_1_237

43. Glycerol:NAD+ oxidoreductase, EC 1.1.1.21
   NAD + Glycerol <-> H+ + NADH + D-Glyceraldehyde  (cytosol)
   Genes: LR027880_1_1262 or LR027880_1_2619 or LR027880_1_3381 or LR027880_1_784

44. ATP:D-mannose 6-phosphotransferase, EC 2.7.1.1, 2.7.1.2
   ATP + D-Mannose -> H+ + ADP + D-mannose-6-phosphate  (cytosol)
   Genes: LR027880_1_237

45. 2-Phospho-D-glycerate 2,3-phosphomutase, EC 5.4.2.12
   2-Phospho-D-glycerate <-> 3-Phosphoglycerate  (cytosol)
   Genes: LR027880_1_1258

46. ATP:3-phospho-D-glycerate 1-phosphotransferase, EC 2.7.2.3
   ATP + 3-Phosphoglycerate <-> ADP + 1,3-Bisphospho-D-glycerate  (cytosol)
   Genes: LR027880_1_1255

47. D-Glyceraldehyde-3-phosphate:NAD+ oxidoreductase(phosphorylating), EC 1.2.1.12
   Phosphate + NAD + Glyceraldehyde3-phosphate <-> H+ + NADH + 1,3-Bisphospho-D-glycerate  (cytosol)
   Genes: LR027880_1_1254

48. 3-phospho-D-glycerate 1,2-phosphomutase, EC 5.4.2.11
   H+ + 1,3-Bisphospho-D-glycerate -> DPG  (cytosol)

49. 2,3-bisphospho-D-glycerate 2-phosphohydrolase, EC 5.4.2.11
   H2O + DPG -> Phosphate + 2 H+ + 3-Phosphoglycerate  (cytosol)

50. D-Ribulose-5-phosphate 3-epimerase, EC 5.1.3.1
   D-Ribulose5-phosphate <-> D-Xylulose5-phosphate  (cytosol)
   Genes: LR027880_1_1382

51. D-Xylulose 5-phosphate D-glyceraldehyde-3-phosphate-lyase (adding phosphate; acetyl-phosphate-forming), EC 4.1.2.9
   Phosphate + D-Xylulose5-phosphate -> H2O + Acetylphosphate + Glyceraldehyde3-phosphate  (cytosol)
   Genes: LR027880_1_3331

52. ATP:beta-D-glucose 6-phosphotransferase, EC 2.7.1.1, 2.7.1.2
   beta-D-Glucose + ATP -> H+ + ADP + beta-D-Glucose 6-phosphate  (cytosol)
   Genes: LR027880_1_237

53. ATP:D-glucosamine 6-phosphotransferase, EC 2.7.1.1, 2.7.1.2
   ATP + GLUM -> H+ + ADP + D-Glucosamine phosphate  (cytosol)
   Genes: LR027880_1_237

54. Retinol:NAD+ oxidoreductase, EC 1.1.1.1
   NAD + Retinol <-> H+ + NADH + Retinal  (cytosol)
   Genes: LR027880_1_1262 or LR027880_1_2619 or LR027880_1_784

55. (R)-Mevalonate:NAD+ oxidoreductase, EC 1.1.1.1
   NADH + Mevaldate -> NAD + Mevalonic acid  (cytosol)
   Genes: LR027880_1_1262 or LR027880_1_2619 or LR027880_1_784

56. Propane-1,3-diol:NAD+ 1-oxidoreductase, EC 1.1.1.1
   H+ + NADH + Propanal <-> NAD + Optal  (cytosol)
   Genes: LR027880_1_1262 or LR027880_1_2619 or LR027880_1_784

57. Phenylethylalcohol:NAD+ oxidoreductase, EC 1.1.1.1
   NAD + 2-phenylethanol <-> H+ + NADH + alpha-Tolualdehyde  (cytosol)
   Genes: LR027880_1_1262 or LR027880_1_2619 or LR027880_1_784

58. ATP:D-hexose 6-phosphotransferase, EC 2.7.1.1, 2.7.1.2
   ATP + D-Hexose -> ADP + D-Hexose 6-phosphate  (cytosol)
   Genes: LR027880_1_237

59. ATP:D-hexose 6-phosphotransferase, EC 2.7.1.1, 2.7.1.2
   ATP + Sorbitol -> H+ + ADP + Sorbitol 6-phosphate  (cytosol)
   Genes: LR027880_1_237

60. 3-Mercaptolactate:NAD+ oxidoreductase, EC 1.1.1.27
   NAD + 3-Mercaptolactate <-> H+ + NADH + Mercaptopyruvate  (cytosol)
   Genes: LR027880_1_1686 or LR027880_1_319

61. 3-Phospho-D-erythronate hydro-lyase, EC 4.2.1.11
   3-Phospho-D-erythronate <-> H2O + Phosphoenol-4-deoxy-3-tetrulosonate  (cytosol)
   Genes: LR027880_1_1225 or LR027880_1_3429

62. 4-Hydroxyphenylethanol:NAD+ oxidoreductase, EC 1.1.1.1
   NAD + Tyrosol <-> H+ + NADH + 4-Hydroxyphenylacetaldehyde  (cytosol)
   Genes: LR027880_1_1262 or LR027880_1_2619 or LR027880_1_784

63. rxn03282, EC 1.1.1.1
   NAD + 5beta-Cholestane-3alpha,7alpha,26-triol <-> H+ + NADH + 3alpha,7alpha-Dihydroxy-5beta-cholestan-26-al  (cytosol)
   Genes: LR027880_1_1262 or LR027880_1_2619 or LR027880_1_784

64. 3,4-Dihydroxyphenylethyleneglycol:NAD+ oxidoreductase, EC 1.1.1.1
   NAD + 3,4-Dihydroxyphenylethyleneglycol <-> H+ + NADH + 3,4-Dihydroxymandelaldehyde  (cytosol)
   Genes: LR027880_1_1262 or LR027880_1_2619 or LR027880_1_784

65. 3-Methylbutanol:NAD(P) oxidoreductase, EC 1.1.1.1
   NAD + Isoamyl alcohol <-> H+ + NADH + 3-Methylbutanal  (cytosol)
   Genes: LR027880_1_1262 or LR027880_1_2619 or LR027880_1_784

66. 1-hydroxymethylnaphthalene:NAD+ oxidoreductase, EC 1.1.1.1
   NAD + 1-Naphthalenemethanol <-> H+ + NADH + 1-Naphthaldehyde  (cytosol)
   Genes: LR027880_1_1262 or LR027880_1_2619 or LR027880_1_784

67. (2-naphthyl)methanol:NAD+ oxidoreductase, EC 1.1.1.1
   NAD + (2-Naphthyl)methanol <-> H+ + NADH + 2-Naphthaldehyde  (cytosol)
   Genes: LR027880_1_1262 or LR027880_1_2619 or LR027880_1_784

68. Trichloroethanol:NAD+ oxidoreductase, EC 1.1.1.1
   H+ + NADH + Chloral hydrate -> H2O + NAD + Trichloroethanol  (cytosol)
   Genes: LR027880_1_1262 or LR027880_1_2619 or LR027880_1_784

69. alcophosphamide:NAD+ oxidoreductase, EC 1.1.1.1
   H+ + NADH + Aldophosphamide <-> NAD + Alcophosphamide  (cytosol)
   Genes: LR027880_1_1262 or LR027880_1_2619 or LR027880_1_784

70. 2-phenyl-1,3-propanediol monocarbamate:NAD+ oxidoreductase, EC 1.1.1.1
   NAD + 2-Phenyl-1,3-propanediol monocarbamate <-> H+ + NADH + 3-Carbamoyl-2-phenylpropionaldehyde  (cytosol)
   Genes: LR027880_1_1262 or LR027880_1_2619 or LR027880_1_784

71. 4-hydroxy-5-phenyltetrahydro-1,3-oxazin-2-one:NAD+ oxidoreductase, EC 1.1.1.1
   NAD + 4-Hydroxy-5-phenyltetrahydro-1,3-oxazin-2-one <-> H+ + NADH + 5-Phenyl-1,3-oxazinane-2,4-dione  (cytosol)
   Genes: LR027880_1_1262 or LR027880_1_2619 or LR027880_1_784

72. trans-3-Chloro-2-propene-1-ol:NAD+ oxidoreductase, EC 1.1.1.1
   NAD + trans-3-Chloro-2-propene-1-ol <-> H+ + NADH + 3-Chloroallyl aldehyde  (cytosol)
   Genes: LR027880_1_1262 or LR027880_1_2619 or LR027880_1_784

73. cis-3-Chloro-2-propene-1-ol:NAD+ oxidoreductase, EC 1.1.1.1
   NAD + cis-3-Chloro-2-propene-1-ol <-> H+ + NADH + cis-3-Chloroallyl aldehyde  (cytosol)
   Genes: LR027880_1_1262 or LR027880_1_2619 or LR027880_1_784

74. ATP:D-fructose 6-phosphotransferase, EC 2.7.1.1, 2.7.1.2
   ATP + D-Fructose -> H+ + ADP + 6-O-phosphonato-beta-D-fructofuranose  (cytosol)
   Genes: LR027880_1_237

75. ATP:D-mannose 6-phosphotransferase, EC 2.7.1.1, 2.7.1.2
   ATP + ALPHA-D-MANNOSE -> H+ + ADP + D-mannose-6-phosphate  (cytosol)
   Genes: LR027880_1_237

76. ATP:D-mannose 6-phosphotransferase, EC 2.7.1.1, 2.7.1.2
   ATP + beta-D-Mannose -> H+ + ADP + D-mannose-6-phosphate  (cytosol)
   Genes: LR027880_1_237

77. ATP:alpha-D-glucose 6-phosphotransferase, EC 2.7.1.1, 2.7.1.2
   ATP + ALPHA-D-GLUCOSE -> H+ + ADP + 6-O-phosphonato-alpha-D-glucopyranose  (cytosol)
   Genes: LR027880_1_237

78. ATP:D-glucosamine 6-phosphotransferase, EC 2.7.1.1, 2.7.1.2
   ATP + beta-D-Glucosamine -> H+ + ADP + D-Glucosamine phosphate  (cytosol)
   Genes: LR027880_1_237

79. ATP:D-fructose 6-phosphotransferase, EC 2.7.1.1, 2.7.1.2
   ATP + FRUCTOSE -> H+ + ADP + 6-O-phosphonato-beta-D-fructofuranose  (cytosol)
   Genes: LR027880_1_237

80. Ribulose Phosphate 3 Epimerase, EC 5.1.3.1
   L-ribulose-5-phosphate <-> L-Xylulose 5-phosphate  (cytosol)
   Genes: LR027880_1_1382

Genes: LR027880_1_812, LR027880_1_141, LR027880_1_237, LR027880_1_1225, LR027880_1_3429, LR027880_1_1686, LR027880_1_319, LR027880_1_1262, LR027880_1_2619, LR027880_1_784, LR027880_1_1799, LR027880_1_3678, LR027880_1_3381, LR027880_1_1254, LR027880_1_1255, LR027880_1_1258, LR027880_1_1382, LR027880_1_3331